# Cardiolipin Biosynthesis CL(a-13:0/18:0/i-24:0/i-24:0) (SMP0697102)

Organism: Rattus norvegicus
Category: Metabolite Pathway / Metabolic
Propagated by homology from SMP0239725

## Description
Cardiolipin (CL) is an important component of the inner mitochondrial membrane where it constitutes about 20% of the total lipid composition. It is essential for the optimal function of numerous enzymes that are involved in mitochondrial energy metabolism (Wikipedia). Cardiolipin biosynthesis occurs mainly in the mitochondria, but there also exists an alternative synthesis route for CDP-diacylglycerol that takes place in the endoplasmic reticulum. This second route may supplement this pathway. All membrane-localized enzymes are coloured dark green in the image. First, dihydroxyacetone phosphate (or glycerone phosphate) from glycolysis is used by the cytosolic enzyme glycerol-3-phosphate dehydrogenase [NAD(+)] to synthesize sn-glycerol 3-phosphate. Second, the mitochondrial outer membrane enzyme glycerol-3-phosphate acyltransferase esterifies an acyl-group to the sn-1 position of sn-glycerol 3-phosphate to form 1-acyl-sn-glycerol 3-phosphate (lysophosphatidic acid or LPA). Third, the enzyme 1-acyl-sn-glycerol-3-phosphate acyltransferase converts LPA into phosphatidic acid (PA or 1,2-diacyl-sn-glycerol 3-phosphate) by esterifying an acyl-group to the sn-2 position of the glycerol backbone. PA is then transferred to the inner mitochondrial membrane to continue cardiolipin synthesis. Fourth, magnesium-dependent phosphatidate cytidylyltransferase catalyzes the conversion of PA into CDP-diacylglycerol. Fifth, CDP-diacylglycerol--glycerol-3-phosphate 3-phosphatidyltransferase synthesizes phosphatidylglycerophosphate (PGP). Sixth, phosphatidylglycerophosphatase and protein-tyrosine phosphatase dephosphorylates PGP to form phosphatidylglycerol (PG). Last, cardiolipin synthase catalyzes the synthesis of cardiolipin by transferring a phosphatidyl group from a second CDP-diacylglycerol to PG. It requires a divalent metal cation cofactor.

## References
PMID 15057822, PMID 22673903, PMID 15489334, PMID 15632090